# Biosynthesis of secondary metabolites - Idiomarina abyssalis (part 2 of 2)
KEGG pathway iab01110
Organism: Idiomarina abyssalis (Prokaryotes > Bacteria > other Gammaproteobacteria > Idiomarina)
Derived from the reference map by orthology, which does not show that the pathway is active here.
Only part of this genome's gene assignments is listed here.

Further reactions:
* Pyruvate <=> Acetyl-CoA. Pyruvate + CoA + NAD+ <=> Acetyl-CoA + CO2 + NADH + H+ (R00209, EC 1.2.1.104). Catalysed by pyruvate dehydrogenase E1 component: aceE (K5X84_02145); dihydrolipoyl dehydrogenase: lpdA; pyruvate dehydrogenase E2 component (dihydrolipoyllysine-residue acetyltransferase): aceF (K5X84_02150).
* 4-Coumarate <=> 4-Hydroxystyrene. 4-Coumarate <=> 4-Hydroxystyrene + CO2 (R02952, EC 4.1.1.102). Catalysed by flavin prenyltransferase: K5X84_10685.
* Sinapyl alcohol <=> Syringyl lignin (R03919, EC 1.11.1.21). Catalysed by catalase-peroxidase: katG (K5X84_00390), katG (K5X84_05605).
* L-Tyrosine <=> 3-(4-Hydroxyphenyl)pyruvate. L-Tyrosine + 2-Oxoglutarate <=> 3-(4-Hydroxyphenyl)pyruvate + L-Glutamate (R00734, EC 2.6.1.1, 2.6.1.9). Catalysed by aspartate aminotransferase: K5X84_08465; histidinol-phosphate aminotransferase: hisC.
* Coniferyl alcohol <=> Guaiacyl lignin (R02596, EC 1.11.1.21). Catalysed by catalase-peroxidase: katG.
* 4-Coumaryl alcohol <=> p-Hydroxyphenyl lignin (R04007, EC 1.11.1.21). Catalysed by catalase-peroxidase: katG.
* Dimethylallyl diphosphate <=> tRNA containing 6-isopentenyladenosine. Dimethylallyl diphosphate + tRNA adenine <=> Diphosphate + tRNA containing 6-isopentenyladenosine (R01122, EC 2.5.1.75). Catalysed by tRNA dimethylallyltransferase: miaA (K5X84_01495).
* Dimethylallyl diphosphate <=> 1-Hydroxy-2-methyl-2-butenyl 4-diphosphate. Dimethylallyl diphosphate + 2 Oxidized ferredoxin + H2O <=> 1-Hydroxy-2-methyl-2-butenyl 4-diphosphate + 2 Reduced ferredoxin + 2 H+ (R08210, EC 1.17.7.4). Catalysed by 4-hydroxy-3-methylbut-2-en-1-yl diphosphate reductase: ispH.
* Menaquinone <=> Menaquinol. Menaquinone + H+ + NADH <=> Menaquinol + NAD+ (R02964, EC 1.6.5.2). Catalysed by NAD(P)H dehydrogenase (quinone): wrbA (K5X84_05350).
* Phylloquinol <=> Phylloquinone. Phylloquinone + NADH + H+ <=> Phylloquinol + NAD+ (R03816, EC 1.6.5.2). Catalysed by NAD(P)H dehydrogenase (quinone): wrbA.
* L-Valine <=> 3-Methyl-2-oxobutanoic acid. L-Valine + H2O + NAD+ <=> 3-Methyl-2-oxobutanoic acid + Ammonia + NADH + H+ (R01434, EC 1.4.1.9). Catalysed by leucine dehydrogenase: K5X84_06140.
* L-Isoleucine <=> (S)-3-Methyl-2-oxopentanoic acid. L-Isoleucine + NAD+ + H2O <=> (S)-3-Methyl-2-oxopentanoic acid + Ammonia + NADH + H+ (R02196, EC 1.4.1.9). Catalysed by leucine dehydrogenase: K5X84_06140.
* 2-Oxoglutarate <=> Succinyl-CoA. 2-Oxoglutarate + CoA + NAD+ <=> Succinyl-CoA + CO2 + NADH + H+ (R08549, EC 1.2.1.105). Catalysed by 2-oxoglutarate dehydrogenase E1 component: K5X84_05110; dihydrolipoyl dehydrogenase: lpdA; 2-oxoglutarate dehydrogenase E2 component (dihydrolipoamide succinyltransferase): odhB (K5X84_05115).
* L-Glutamate <=> 2-Oxoglutarate. 2 L-Glutamate + NADP+ <=> L-Glutamine + 2-Oxoglutarate + NADPH + H+ (R00114, EC 1.4.1.13). Catalysed by glutamate synthase (NADPH) large chain: gltB (K5X84_03750); glutamate synthase (NADPH) small chain: K5X84_03755.
* L-Glutamate <=> L-Glutamyl 5-phosphate. ATP + L-Glutamate <=> ADP + L-Glutamyl 5-phosphate (R00239, EC 2.7.2.11). Catalysed by glutamate 5-kinase: proB (K5X84_09435).
* L-Glutamate <=> N-Acetyl-L-glutamate. Acetyl-CoA + L-Glutamate <=> CoA + N-Acetyl-L-glutamate (R00259, EC 2.3.1.1). Catalysed by argininosuccinate lyase / amino-acid N-acetyltransferase: argH.
* N-Acetyl-L-glutamate <=> N-Acetyl-L-glutamate 5-phosphate. ATP + N-Acetyl-L-glutamate <=> ADP + N-Acetyl-L-glutamate 5-phosphate (R02649, EC 2.7.2.8). Catalysed by acetylglutamate kinase: argB (K5X84_02820).
* Uroporphyrinogen I <=> Coproporphyrinogen I. Uroporphyrinogen I <=> Coproporphyrinogen I + 4 CO2 (R04972, EC 4.1.1.37). Catalysed by uroporphyrinogen decarboxylase: hemE.
* Heme <=> Heme O. Heme + H2O + trans,trans-Farnesyl diphosphate <=> Heme O + Diphosphate (R07411, EC 2.5.1.141). Catalysed by heme o synthase: cyoE (K5X84_01175).
* Heme O <=> Heme A. Heme O + H2O + 2 Acceptor <=> Heme A + 2 Reduced acceptor (R07412, EC 1.17.99.9). Catalysed by heme a synthase: K5X84_01180.
* 3-Phospho-D-glycerate <=> 3-Phospho-D-glyceroyl phosphate. ATP + 3-Phospho-D-glycerate <=> ADP + 3-Phospho-D-glyceroyl phosphate (R01512, EC 2.7.2.3). Catalysed by phosphoglycerate kinase: K5X84_10445.
* 3-Phospho-D-glycerate <=> 3-Phosphonooxypyruvate. 3-Phospho-D-glycerate + NAD+ <=> 3-Phosphonooxypyruvate + NADH + H+ (R01513, EC 1.1.1.95). Catalysed by D-3-phosphoglycerate dehydrogenase / 2-oxoglutarate reductase: serA (K5X84_09890).
* L-Serine <=> Pyruvate. L-Serine <=> Pyruvate + Ammonia (R00220, EC 4.3.1.17, 4.3.1.19). Catalysed by L-serine dehydratase: K5X84_07960; threonine dehydratase: K5X84_01020.
* L-Serine <=> O-Phospho-L-serine. O-Phospho-L-serine + H2O <=> L-Serine + Orthophosphate (R00582, EC 3.1.3.3). Catalysed by phosphoserine phosphatase: serB (K5X84_08860).
* O-Phospho-L-serine <=> 3-Phosphonooxypyruvate. O-Phospho-L-serine + 2-Oxoglutarate <=> 3-Phosphonooxypyruvate + L-Glutamate (R04173, EC 2.6.1.52). Catalysed by phosphoserine aminotransferase: serC (K5X84_05915).
* L-Serine <=> L-Cysteine. L-Serine + Hydrogen sulfide <=> L-Cysteine + H2O (R00891, EC 4.2.1.22). Catalysed by cystathionine beta-synthase: K5X84_01000.
* L-Serine <=> L-Cystathionine. L-Serine + L-Homocysteine <=> L-Cystathionine + H2O (R01290, EC 4.2.1.22). Catalysed by cystathionine beta-synthase: K5X84_01000.
* L-Cystathionine <=> L-Cysteine. L-Cystathionine + H2O <=> L-Cysteine + Ammonia + 2-Oxobutanoate (R01001, EC 4.4.1.1). Catalysed by cystathionine gamma-lyase: K5X84_01005.
* 2-Oxo-5-methylthiopentanoic acid <=> Homomethionine. 2-Oxo-5-methylthiopentanoic acid + L-Amino acid <=> Homomethionine + 2-Oxo acid (R08622, EC 2.6.1.-). Catalysed by branched-chain amino acid aminotransferase: K5X84_04840.
* 2-Phospho-D-glycerate <=> Phosphoenolpyruvate. 2-Phospho-D-glycerate <=> Phosphoenolpyruvate + H2O (R00658, EC 4.2.1.11). Catalysed by enolase 1/2/3: eno (K5X84_07105).
* 2-Phospho-D-glycerate <=> 3-Phospho-D-glycerate (R01518, EC 5.4.2.12). Catalysed by 2,3-bisphosphoglycerate-independent phosphoglycerate mutase: gpmI (K5X84_01075).
* Ammonia <=> L-Glutamine. L-Glutamine + H2O <=> L-Glutamate + Ammonia (R00256, EC 3.5.1.2, 6.3.5.5). Catalysed by glutaminase: glsA (K5X84_01620); carbamoyl-phosphate synthase large subunit: carB; carbamoyl-phosphate synthase small subunit: carA.
* L-Proline <=> (S)-1-Pyrroline-5-carboxylate. L-Proline + NAD+ <=> (S)-1-Pyrroline-5-carboxylate + NADH + H+ (R01248, EC 1.5.1.2). Catalysed by pyrroline-5-carboxylate reductase: proC (K5X84_09385).
* L-Proline <=> (S)-1-Pyrroline-5-carboxylate. L-Proline + NADP+ <=> (S)-1-Pyrroline-5-carboxylate + NADPH + H+ (R01251, EC 1.5.1.2). Catalysed by pyrroline-5-carboxylate reductase: proC.
* L-Proline <=> (S)-1-Pyrroline-5-carboxylate. L-Proline + Quinone <=> (S)-1-Pyrroline-5-carboxylate + Hydroquinone (R01253, EC 1.5.5.2). Catalysed by RHH-type transcriptional regulator, proline utilization regulon repressor / proline dehydrogenase / delta 1-pyrroline-5-carboxylate dehydrogenase: putA (K5X84_09315).
* Links D-Glyceraldehyde and D-Glycerate. D-Glyceraldehyde + NAD+ + H2O <=> D-Glycerate + NADH + H+ (R01752, EC 1.2.1.3). Catalysed by aldehyde dehydrogenase (NAD+): K5X84_09475.
* CDP-diacylglycerol <=> Phosphatidylserine. CDP-diacylglycerol + L-Serine <=> CMP + Phosphatidylserine (R01800, EC 2.7.8.8). Catalysed by CDP-diacylglycerol---serine O-phosphatidyltransferase: pssA (K5X84_03105).
* Phosphatidylserine <=> Phosphatidylethanolamine. Phosphatidylserine <=> Phosphatidylethanolamine + CO2 (R02055, EC 4.1.1.65). Catalysed by phosphatidylserine decarboxylase: asd (K5X84_10935).
* Phosphatidate <=> CDP-diacylglycerol. CTP + Phosphatidate <=> Diphosphate + CDP-diacylglycerol (R01799, EC 2.7.7.41). Catalysed by phosphatidate cytidylyltransferase: K5X84_07375.
* Phosphatidate <=> 1-Acyl-sn-glycerol 3-phosphate. Phosphatidate + CoA <=> 1-Acyl-sn-glycerol 3-phosphate + Acyl-CoA (R02241, EC 2.3.1.51). Catalysed by 1-acyl-sn-glycerol-3-phosphate acyltransferase: K5X84_09270.
* 1,2-Diacyl-sn-glycerol <=> Phosphatidate. ATP + 1,2-Diacyl-sn-glycerol <=> ADP + Phosphatidate (R02240, EC 2.7.1.107). Catalysed by diacylglycerol kinase (ATP): K5X84_04720.
* Phosphatidylcholine <=> (9Z,12Z,15Z)-Octadecatrienoic acid. Phosphatidylcholine + H2O <=> 1-Acyl-sn-glycero-3-phosphocholine + (9Z,12Z,15Z)-Octadecatrienoic acid (R07859, EC 3.1.1.4). Catalysed by phospholipase A1/A2: K5X84_11850.
* Phosphatidylcholine <=> (9Z,12Z,15Z)-Octadecatrienoic acid. Phosphatidylcholine + H2O <=> 2-Acyl-sn-glycero-3-phosphocholine + (9Z,12Z,15Z)-Octadecatrienoic acid (R07860, EC 3.1.1.32). Catalysed by phospholipase A1/A2: K5X84_11850.
* ADP <=> ATP. ATP + NDP <=> ADP + Nucleoside triphosphate (R00331, EC 2.7.4.6). Catalysed by nucleoside-diphosphate kinase: ndk (K5X84_09695).
* L-Glutamate 5-semialdehyde <=> L-Glutamyl 5-phosphate. L-Glutamate 5-semialdehyde + Orthophosphate + NADP+ <=> L-Glutamyl 5-phosphate + NADPH + H+ (R03313, EC 1.2.1.41). Catalysed by glutamate-5-semialdehyde dehydrogenase: K5X84_09440.
* N-Acetyl-L-glutamate 5-semialdehyde <=> N-Acetyl-L-glutamate 5-phosphate. N-Acetyl-L-glutamate 5-semialdehyde + Orthophosphate + NADP+ <=> N-Acetyl-L-glutamate 5-phosphate + NADPH + H+ (R03443, EC 1.2.1.38). Catalysed by N-acetyl-gamma-glutamyl-phosphate reductase: argC (K5X84_02815).
* sn-Glycerol 3-phosphate <=> Glycerone phosphate. sn-Glycerol 3-phosphate + NAD+ <=> Glycerone phosphate + NADH + H+ (R00842, EC 1.1.1.94). Catalysed by glycerol-3-phosphate dehydrogenase (NAD(P)+): gpsA (K5X84_01090).
* sn-Glycerol 3-phosphate <=> Glycerone phosphate. sn-Glycerol 3-phosphate + NADP+ <=> Glycerone phosphate + NADPH + H+ (R00844, EC 1.1.1.94). Catalysed by glycerol-3-phosphate dehydrogenase (NAD(P)+): gpsA.
* sn-Glycerol 3-phosphate <=> 1-Acyl-sn-glycerol 3-phosphate. sn-Glycerol 3-phosphate + Acyl-CoA <=> 1-Acyl-sn-glycerol 3-phosphate + CoA (R00851, EC 2.3.1.15). Catalysed by glycerol-3-phosphate O-acyltransferase: plsB (K5X84_01230).
* sn-Glycerol 3-phosphate <=> 1-Acyl-sn-glycerol 3-phosphate. Acyl phosphate + sn-Glycerol 3-phosphate <=> 1-Acyl-sn-glycerol 3-phosphate + Orthophosphate (R12241, EC 2.3.1.275). Catalysed by acyl phosphate:glycerol-3-phosphate acyltransferase: plsY (K5X84_09355).
* D-Ribulose 5-phosphate <=> D-Xylulose 5-phosphate (R01529, EC 5.1.3.1). Catalysed by ribulose-phosphate 3-epimerase: rpe (K5X84_11045).
* 2-Polyprenyl-6-methoxyphenol <=> 2-Polyprenyl-6-methoxy-1,4-benzoquinone. 2-Polyprenyl-6-methoxyphenol + Oxygen <=> 2-Polyprenyl-6-methoxy-1,4-benzoquinone + H2O (R08773, EC 1.14.13.-). Catalysed by 2-octaprenyl-6-methoxyphenol hydroxylase: ubiH.
* 2-Polyprenyl-6-methoxy-1,4-benzoquinone <=> 2-Polyprenyl-3-methyl-6-methoxy-1,4-benzoquinone. 2-Polyprenyl-6-methoxy-1,4-benzoquinone + S-Adenosyl-L-methionine <=> 2-Polyprenyl-3-methyl-6-methoxy-1,4-benzoquinone + S-Adenosyl-L-homocysteine (R08774). Catalysed by demethylmenaquinone methyltransferase / 2-methoxy-6-polyprenyl-1,4-benzoquinol methylase: ubiE.
* 2-Polyprenyl-3-methyl-6-methoxy-1,4-benzoquinone <=> 2-Polyprenyl-3-methyl-5-hydroxy-6-methoxy-1,4-benzoquinone. 2-Polyprenyl-3-methyl-6-methoxy-1,4-benzoquinone + Reduced acceptor + Oxygen <=> 2-Polyprenyl-3-methyl-5-hydroxy-6-methoxy-1,4-benzoquinone + Acceptor + H2O (R08775, EC 1.14.13.-). Catalysed by 3-demethoxyubiquinol 3-hydroxylase: K5X84_04490.
* D-Fructose 6-phosphate <=> D-Fructose 1,6-bisphosphate. ATP + D-Fructose 6-phosphate <=> ADP + D-Fructose 1,6-bisphosphate (R00756, EC 2.7.1.11). Catalysed by 6-phosphofructokinase 1: K5X84_02950.
* D-Fructose 1,6-bisphosphate <=> Glycerone phosphate + D-Glyceraldehyde 3-phosphate (R01068, EC 4.1.2.13). Catalysed by fructose-bisphosphate aldolase, class II: fba (K5X84_10440).
* D-Glyceraldehyde 3-phosphate <=> Glycerone phosphate (R01015, EC 5.3.1.1). Catalysed by triosephosphate isomerase (TIM): tpiA (K5X84_04315).
* D-Glyceraldehyde 3-phosphate <=> 3-Phospho-D-glyceroyl phosphate. D-Glyceraldehyde 3-phosphate + Orthophosphate + NAD+ <=> 3-Phospho-D-glyceroyl phosphate + NADH + H+ (R01061, EC 1.2.1.12). Catalysed by glyceraldehyde 3-phosphate dehydrogenase (phosphorylating): K5X84_06375.
* D-Glyceraldehyde 3-phosphate + D-Fructose 6-phosphate <=> D-Erythrose 4-phosphate + D-Xylulose 5-phosphate. D-Fructose 6-phosphate + D-Glyceraldehyde 3-phosphate <=> D-Erythrose 4-phosphate + D-Xylulose 5-phosphate (R01067, EC 2.2.1.1). Catalysed by transketolase: tkt (K5X84_10455).
* D-Glyceraldehyde 3-phosphate + Sedoheptulose 7-phosphate <=> D-Xylulose 5-phosphate + D-Ribose 5-phosphate. Sedoheptulose 7-phosphate + D-Glyceraldehyde 3-phosphate <=> D-Ribose 5-phosphate + D-Xylulose 5-phosphate (R01641, EC 2.2.1.1). Catalysed by transketolase: tkt.
* D-Ribose 5-phosphate <=> 5-Phospho-alpha-D-ribose 1-diphosphate. ATP + D-Ribose 5-phosphate <=> AMP + 5-Phospho-alpha-D-ribose 1-diphosphate (R01049, EC 2.7.6.1). Catalysed by ribose-phosphate pyrophosphokinase: K5X84_04565.
* D-Ribose 5-phosphate <=> D-Ribulose 5-phosphate (R01056, EC 5.3.1.6). Catalysed by ribose 5-phosphate isomerase A: rpiA (K5X84_09885).
* D-Fructose 6-phosphate <=> D-Fructose 1,6-bisphosphate. D-Fructose 1,6-bisphosphate + H2O <=> D-Fructose 6-phosphate + Orthophosphate (R00762, EC 3.1.3.11). Catalysed by fructose-1,6-bisphosphatase I: K5X84_10695.
* 2-Oxoadipate <=> Glutaryl-CoA. 2-Oxoadipate + CoA + NAD+ <=> Glutaryl-CoA + CO2 + NADH + H+ (R01933, EC 1.2.1.-). Catalysed by dihydrolipoyl dehydrogenase: lpdA; 2-oxoglutarate dehydrogenase E2 component (dihydrolipoamide succinyltransferase): odhB.
* Glutaryl-CoA <=> Crotonoyl-CoA. Glutaryl-CoA + Electron-transferring flavoprotein <=> Crotonoyl-CoA + Reduced electron-transferring flavoprotein + CO2 (R02488, EC 1.3.8.6). Catalysed by glutaryl-CoA dehydrogenase: K5X84_00690.
* Indole <=> L-Tryptophan. L-Serine + Indole <=> L-Tryptophan + H2O (R00674, EC 4.2.1.20). Catalysed by tryptophan synthase alpha chain: trpA; tryptophan synthase beta chain: trpB.
* L-Arginine <=> Agmatine. L-Arginine <=> Agmatine + CO2 (R00566, EC 4.1.1.19). Catalysed by arginine decarboxylase: speA (K5X84_02940).
* Agmatine <=> Putrescine. Agmatine + H2O <=> Putrescine + Urea (R01157, EC 3.5.3.11). Catalysed by agmatinase: speB (K5X84_02945).
* Agmatine <=> N-Carbamoylputrescine. Agmatine + H2O <=> N-Carbamoylputrescine + Ammonia (R01416, EC 3.5.3.12). Catalysed by agmatine deiminase: K5X84_08145.
* Agmatine <=> N1-[(S)-3-amino-3-carboxypropyl]agmatine. N1-[(S)-3-amino-3-carboxypropyl]agmatine + NADP+ + H2O <=> Agmatine + L-Aspartate 4-semialdehyde + NADPH + H+ (R13291, EC 1.5.1.55). Catalysed by carboxyaminopropylagmatine dehydrogenase: K5X84_09505.
* N1-[(S)-3-amino-3-carboxypropyl]agmatine <=> N1-(3-Aminopropyl)agmatine. N1-[(S)-3-amino-3-carboxypropyl]agmatine <=> N1-(3-Aminopropyl)agmatine + CO2 (R13284, EC 4.1.1.127). Catalysed by carboxyaminopropylagmatine decarboxylase: nspC (K5X84_09510).
* Prephenate <=> 3-(4-Hydroxyphenyl)pyruvate. Prephenate + NAD+ <=> 3-(4-Hydroxyphenyl)pyruvate + CO2 + NADH + H+ (R01728, EC 1.3.1.12). Catalysed by chorismate mutase / prephenate dehydrogenase: tyrA.
* Isocitrate <=> 2-Oxoglutarate. Isocitrate + NAD+ <=> 2-Oxoglutarate + CO2 + NADH + H+ (R00709, EC 1.1.1.41). Catalysed by isocitrate dehydrogenase (NAD+): K5X84_07490.
* Isocitrate <=> Oxalosuccinate. Isocitrate + NADP+ <=> Oxalosuccinate + NADPH + H+ (R01899, EC 1.1.1.42). Catalysed by isocitrate dehydrogenase: K5X84_05520.
* Oxalosuccinate <=> 2-Oxoglutarate. Oxalosuccinate <=> 2-Oxoglutarate + CO2 (R00268, EC 1.1.1.42). Catalysed by isocitrate dehydrogenase: K5X84_05520.
* (S)-Malate <=> Fumarate. (S)-Malate <=> Fumarate + H2O (R01082, EC 4.2.1.2). Catalysed by fumarate hydratase, class I: K5X84_07945; fumarate hydratase, class II: K5X84_04525.
* D-Glucose 1-phosphate <=> alpha-D-Glucose 6-phosphate (R00959, EC 5.4.2.2). Catalysed by phosphoglucomutase: pgm (K5X84_05325).
* alpha-D-Glucose 6-phosphate <=> beta-D-Glucose 6-phosphate (R02739, EC 5.3.1.9). Catalysed by glucose-6-phosphate isomerase: pgi (K5X84_02600).
* alpha-D-Glucose 6-phosphate <=> beta-D-Fructose 6-phosphate (R02740, EC 5.3.1.9). Catalysed by glucose-6-phosphate isomerase: pgi.
* alpha-D-Glucose 6-phosphate <=> D-Fructose 6-phosphate (R13199, EC 5.3.1.9). Catalysed by glucose-6-phosphate isomerase: pgi.
* D-Glucose 1-phosphate <=> D-Glucose 6-phosphate (R08639, EC 5.4.2.2). Catalysed by phosphoglucomutase: pgm.
* D-Glucose 6-phosphate <=> D-Fructose 6-phosphate (R00771, EC 5.3.1.9). Catalysed by glucose-6-phosphate isomerase: pgi.
* 1D-myo-Inositol 3-phosphate <=> myo-Inositol. 1D-myo-Inositol 3-phosphate + H2O <=> myo-Inositol + Orthophosphate (R01187, EC 3.1.3.25). Catalysed by myo-inositol-1(or 4)-monophosphatase: suhB (K5X84_09720).
* L-Homoserine <=> O-Succinyl-L-homoserine. Succinyl-CoA + L-Homoserine <=> CoA + O-Succinyl-L-homoserine (R01777, EC 2.3.1.46). Catalysed by homoserine O-acetyltransferase/O-succinyltransferase: K5X84_09570, K5X84_10155.
* O-Succinyl-L-homoserine <=> Succinate + L-Cystathionine. O-Succinyl-L-homoserine + L-Cysteine <=> L-Cystathionine + Succinate (R03260, EC 2.5.1.48). Catalysed by cystathionine gamma-synthase: K5X84_02745.
* Succinate <=> Succinyl-CoA. ATP + Succinate + CoA <=> ADP + Orthophosphate + Succinyl-CoA (R00405, EC 6.2.1.5). Catalysed by succinyl-CoA synthetase alpha subunit: sucD (K5X84_05125); succinyl-CoA synthetase beta subunit: sucC (K5X84_05120).
* Succinate <=> Fumarate. Quinone + Succinate <=> Hydroquinone + Fumarate (R02164, EC 1.3.5.1). Catalysed by succinate dehydrogenase flavoprotein subunit: sdhA (K5X84_05100); succinate dehydrogenase iron-sulfur subunit: K5X84_05105; succinate dehydrogenase cytochrome b subunit: sdhC (K5X84_05090); succinate dehydrogenase membrane anchor subunit: sdhD (K5X84_05095).
* L-Threonine <=> Glycine. L-Threonine <=> Glycine + Acetaldehyde (R00751, EC 4.1.2.48). Catalysed by threonine aldolase: ltaE (K5X84_00995).
* L-Threonine <=> 2-Oxobutanoate. L-Threonine <=> 2-Oxobutanoate + Ammonia (R00996, EC 4.3.1.19). Catalysed by threonine dehydratase: K5X84_01020.
* Fe-coproporphyrin III <=> Coproporphyrin III. Fe-coproporphyrin III + 2 H+ <=> Coproporphyrin III + Fe2+ (R11329, EC 4.99.1.9). Catalysed by protoporphyrin/coproporphyrin ferrochelatase: hemH.
* Aminofructose 6-phosphate <=> Iminoerythrose 4-phosphate. Aminofructose 6-phosphate + D-Ribose 5-phosphate <=> Iminoerythrose 4-phosphate + Sedoheptulose 7-phosphate (R06590, EC 2.2.1.1). Catalysed by transketolase: tkt.
* AMP <=> ADP. ATP + AMP <=> 2 ADP (R00127, EC 2.7.4.3). Catalysed by adenylate kinase: adk (K5X84_08700).
* IMP <=> 1-(5'-Phosphoribosyl)-5-formamido-4-imidazolecarboxamide. IMP + H2O <=> 1-(5'-Phosphoribosyl)-5-formamido-4-imidazolecarboxamide (R01127, EC 3.5.4.10). Catalysed by phosphoribosylaminoimidazolecarboxamide formyltransferase / IMP cyclohydrolase: purH (K5X84_10860).
* IMP <=> Xanthosine 5'-phosphate. IMP + NAD+ + H2O <=> Xanthosine 5'-phosphate + NADH + H+ (R01130, EC 1.1.1.205). Catalysed by IMP dehydrogenase: guaB (K5X84_02650).
* Xanthosine 5'-phosphate <=> Xanthine. Xanthosine 5'-phosphate + Diphosphate <=> Xanthine + 5-Phospho-alpha-D-ribose 1-diphosphate (R02142, EC 2.4.2.22). Catalysed by xanthine phosphoribosyltransferase: gpt (K5X84_07625).
* Xanthosine 5'-phosphate <=> Xanthosine. Xanthosine 5'-phosphate + H2O <=> Xanthosine + Orthophosphate (R02719, EC 3.1.3.5). Catalysed by 5'/3'-nucleotidase: surE (K5X84_06985); 5'-nucleotidase / UDP-sugar diphosphatase: K5X84_07755.
* Xanthosine <=> Xanthine. Xanthosine + Orthophosphate <=> Xanthine + alpha-D-Ribose 1-phosphate (R02297, EC 2.4.2.1). Catalysed by purine-nucleoside phosphorylase: deoD (K5X84_00670).
* L-Asparagine <=> L-Aspartate. ATP + L-Aspartate + Ammonia <=> AMP + Diphosphate + L-Asparagine (R00483, EC 6.3.1.1). Catalysed by aspartate--ammonia ligase: asnA (K5X84_06695).
* L-Asparagine <=> L-Aspartate. L-Asparagine + H2O <=> L-Aspartate + Ammonia (R00485, EC 3.5.1.1). Catalysed by L-asparaginase: ansA (K5X84_06060); L-asparaginase / beta-aspartyl-peptidase: K5X84_05870.
* Sulfate <=> Adenylyl sulfate. ATP + Sulfate <=> Diphosphate + Adenylyl sulfate (R00529, EC 2.7.7.4). Catalysed by sulfate adenylyltransferase subunit 1: cysN (K5X84_02610); sulfate adenylyltransferase subunit 2: cysD (K5X84_02605).
* L-Asparagine <=> L-Aspartate. ATP + L-Aspartate + L-Glutamine + H2O <=> AMP + Diphosphate + L-Asparagine + L-Glutamate (R00578, EC 6.3.5.4). Catalysed by asparagine synthase (glutamine-hydrolysing): asnB (K5X84_04995).
* N-Acetylornithine <=> L-Ornithine. N-Acetylornithine + H2O <=> Acetate + L-Ornithine (R00669, EC 3.5.1.16). Catalysed by acetylornithine deacetylase: argE (K5X84_02810).
* Ethanol <=> Acetaldehyde. Ethanol + NADP+ <=> Acetaldehyde + NADPH + H+ (R00746, EC 1.1.1.2). Catalysed by alcohol dehydrogenase (NADP+): K5X84_05480.
* Ethanol <=> Acetaldehyde. Ethanol + NAD+ <=> Acetaldehyde + NADH + H+ (R00754, EC 1.1.1.1). Catalysed by S-(hydroxymethyl)glutathione dehydrogenase / alcohol dehydrogenase: K5X84_08355.
* 5-Phosphoribosylamine <=> 5-Phospho-alpha-D-ribose 1-diphosphate. 5-Phosphoribosylamine + Diphosphate + L-Glutamate <=> L-Glutamine + 5-Phospho-alpha-D-ribose 1-diphosphate + H2O (R01072, EC 2.4.2.14). Catalysed by amidophosphoribosyltransferase: purF (K5X84_04095).
* L-Leucine <=> 4-Methyl-2-oxopentanoate. L-Leucine + H2O + NAD+ <=> 4-Methyl-2-oxopentanoate + Ammonia + NADH + H+ (R01088, EC 1.4.1.9). Catalysed by leucine dehydrogenase: K5X84_06140.
* L-Leucine <=> 4-Methyl-2-oxopentanoate. L-Leucine + 2-Oxoglutarate <=> 4-Methyl-2-oxopentanoate + L-Glutamate (R01090, EC 2.6.1.42). Catalysed by branched-chain amino acid aminotransferase: K5X84_04840.
* Butanoyl-CoA <=> Crotonoyl-CoA. Butanoyl-CoA + NAD+ <=> Crotonoyl-CoA + NADH + H+ (R01171, EC 1.3.1.44). Catalysed by enoyl-[acyl-carrier protein] reductase / trans-2-enoyl-CoA reductase (NAD+): K5X84_03900.
* Butanoyl-CoA <=> Crotonoyl-CoA. Butanoyl-CoA + FAD <=> FADH2 + Crotonoyl-CoA (R01175, EC 1.3.8.7). Catalysed by acyl-CoA dehydrogenase: K5X84_05245.
* Apo-[acyl-carrier protein] <=> Acyl-carrier protein. CoA + Apo-[acyl-carrier protein] <=> Adenosine 3',5'-bisphosphate + Acyl-carrier protein (R01625, EC 2.7.8.7). Catalysed by holo-[acyl-carrier protein] synthase: acpS (K5X84_07200).
* (S)-3-Hydroxybutanoyl-CoA <=> Acetoacetyl-CoA. (S)-3-Hydroxybutanoyl-CoA + NAD+ <=> Acetoacetyl-CoA + NADH + H+ (R01975, EC 1.1.1.35). Catalysed by 3-hydroxyacyl-CoA dehydrogenase / enoyl-CoA hydratase / 3-hydroxybutyryl-CoA epimerase: fadJ (K5X84_04210); 3-hydroxyacyl-CoA dehydrogenase / enoyl-CoA hydratase / 3-hydroxybutyryl-CoA epimerase / enoyl-CoA isomerase: fadB (K5X84_00055).
* N-Acetylornithine <=> N-Acetyl-L-glutamate 5-semialdehyde. N-Acetylornithine + 2-Oxoglutarate <=> N-Acetyl-L-glutamate 5-semialdehyde + L-Glutamate (R02283, EC 2.6.1.11). Catalysed by acetylornithine/N-succinyldiaminopimelate aminotransferase: K5X84_11015.
* (S)-3-Hydroxybutanoyl-CoA <=> Crotonoyl-CoA. (S)-3-Hydroxybutanoyl-CoA <=> Crotonoyl-CoA + H2O (R03026, EC 4.2.1.17). Catalysed by 3-hydroxyacyl-CoA dehydrogenase / enoyl-CoA hydratase / 3-hydroxybutyryl-CoA epimerase: fadJ; 3-hydroxyacyl-CoA dehydrogenase / enoyl-CoA hydratase / 3-hydroxybutyryl-CoA epimerase / enoyl-CoA isomerase: fadB.
* (S)-2-Methylbutanoyl-CoA <=> 2-Methylbut-2-enoyl-CoA. (S)-2-Methylbutanoyl-CoA + Acceptor <=> 2-Methylbut-2-enoyl-CoA + Reduced acceptor (R03172, EC 1.3.8.7). Catalysed by acyl-CoA dehydrogenase: K5X84_05245.
* Links (S)-2-Methylbutanoyl-CoA and CoA. (S)-2-Methylbutanoyl-CoA + Enzyme N6-(dihydrolipoyl)lysine <=> CoA + [Dihydrolipoyllysine-residue (2-methylpropanoyl)transferase] S-(2-methylbutanoyl)dihydrolipoyllysine (R03174, EC 2.3.1.168). Catalysed by 2-oxoisovalerate dehydrogenase E2 component (dihydrolipoyl transacylase): K5X84_07800.
* 5-Phosphoribosylamine <=> 5'-Phosphoribosylglycinamide. ATP + 5-Phosphoribosylamine + Glycine <=> ADP + Orthophosphate + 5'-Phosphoribosylglycinamide (R04144, EC 6.3.4.13). Catalysed by phosphoribosylamine---glycine ligase: purD (K5X84_10870).
* 5'-Phosphoribosylglycinamide <=> 5'-Phosphoribosyl-N-formylglycinamide. 10-Formyltetrahydrofolate + 5'-Phosphoribosylglycinamide <=> Tetrahydrofolate + 5'-Phosphoribosyl-N-formylglycinamide (R04325, EC 2.1.2.2). Catalysed by phosphoribosylglycinamide formyltransferase 1: purN (K5X84_07730).
* 5'-Phosphoribosyl-N-formylglycinamide <=> 2-(Formamido)-N1-(5'-phosphoribosyl)acetamidine. ATP + 5'-Phosphoribosyl-N-formylglycinamide + L-Glutamine + H2O <=> ADP + Orthophosphate + 2-(Formamido)-N1-(5'-phosphoribosyl)acetamidine + L-Glutamate (R04463, EC 6.3.5.3). Catalysed by phosphoribosylformylglycinamidine synthase: purL (K5X84_02715).
* 2-(Formamido)-N1-(5'-phosphoribosyl)acetamidine <=> Aminoimidazole ribotide. ATP + 2-(Formamido)-N1-(5'-phosphoribosyl)acetamidine <=> ADP + Orthophosphate + Aminoimidazole ribotide (R04208, EC 6.3.3.1). Catalysed by phosphoribosylformylglycinamidine cyclo-ligase: purM (K5X84_07725).
* Aminoimidazole ribotide <=> 5-Carboxyamino-1-(5-phospho-D-ribosyl)imidazole. ATP + Aminoimidazole ribotide + HCO3- <=> ADP + Orthophosphate + 5-Carboxyamino-1-(5-phospho-D-ribosyl)imidazole (R07404, EC 6.3.4.18). Catalysed by 5-(carboxyamino)imidazole ribonucleotide synthase: K5X84_00180.
* 5-Carboxyamino-1-(5-phospho-D-ribosyl)imidazole <=> 1-(5-Phospho-D-ribosyl)-5-amino-4-imidazolecarboxylate (R07405, EC 5.4.99.18). Catalysed by 5-(carboxyamino)imidazole ribonucleotide mutase: purE (K5X84_00175).
* 1-(5-Phospho-D-ribosyl)-5-amino-4-imidazolecarboxylate <=> 1-(5'-Phosphoribosyl)-5-amino-4-(N-succinocarboxamide)-imidazole. ATP + 1-(5-Phospho-D-ribosyl)-5-amino-4-imidazolecarboxylate + L-Aspartate <=> ADP + Orthophosphate + 1-(5'-Phosphoribosyl)-5-amino-4-(N-succinocarboxamide)-imidazole (R04591, EC 6.3.2.6). Catalysed by phosphoribosylaminoimidazole-succinocarboxamide synthase: K5X84_05390.
* 1-(5'-Phosphoribosyl)-5-amino-4-(N-succinocarboxamide)-imidazole <=> 1-(5'-Phosphoribosyl)-5-amino-4-imidazolecarboxamide. 1-(5'-Phosphoribosyl)-5-amino-4-(N-succinocarboxamide)-imidazole <=> Fumarate + 1-(5'-Phosphoribosyl)-5-amino-4-imidazolecarboxamide (R04559, EC 4.3.2.2). Catalysed by adenylosuccinate lyase: purB (K5X84_06150).
* 1-(5'-Phosphoribosyl)-5-amino-4-imidazolecarboxamide <=> 1-(5'-Phosphoribosyl)-5-formamido-4-imidazolecarboxamide. 10-Formyltetrahydrofolate + 1-(5'-Phosphoribosyl)-5-amino-4-imidazolecarboxamide <=> Tetrahydrofolate + 1-(5'-Phosphoribosyl)-5-formamido-4-imidazolecarboxamide (R04560, EC 2.1.2.3). Catalysed by phosphoribosylaminoimidazolecarboxamide formyltransferase / IMP cyclohydrolase: purH.
* (2S,3S)-3-Hydroxy-2-methylbutanoyl-CoA <=> 2-Methylacetoacetyl-CoA. (2S,3S)-3-Hydroxy-2-methylbutanoyl-CoA + NAD+ <=> 2-Methylacetoacetyl-CoA + NADH + H+ (R04203, EC 1.1.1.35). Catalysed by 3-hydroxyacyl-CoA dehydrogenase / enoyl-CoA hydratase / 3-hydroxybutyryl-CoA epimerase: fadJ; 3-hydroxyacyl-CoA dehydrogenase / enoyl-CoA hydratase / 3-hydroxybutyryl-CoA epimerase / enoyl-CoA isomerase: fadB.
* (2S,3S)-3-Hydroxy-2-methylbutanoyl-CoA <=> 2-Methylbut-2-enoyl-CoA. (2S,3S)-3-Hydroxy-2-methylbutanoyl-CoA <=> 2-Methylbut-2-enoyl-CoA + H2O (R04204, EC 4.2.1.17). Catalysed by 3-hydroxyacyl-CoA dehydrogenase / enoyl-CoA hydratase / 3-hydroxybutyryl-CoA epimerase: fadJ; 3-hydroxyacyl-CoA dehydrogenase / enoyl-CoA hydratase / 3-hydroxybutyryl-CoA epimerase / enoyl-CoA isomerase: fadB.
* 2-Octaprenyl-6-methoxy-1,4-benzoquinone <=> 2-Octaprenyl-3-methyl-6-methoxy-1,4-benzoquinone. 2-Octaprenyl-6-methoxy-1,4-benzoquinone + S-Adenosyl-L-methionine <=> 2-Octaprenyl-3-methyl-6-methoxy-1,4-benzoquinone + S-Adenosyl-L-homocysteine (R04990). Catalysed by demethylmenaquinone methyltransferase / 2-methoxy-6-polyprenyl-1,4-benzoquinol methylase: ubiE.
* 2-Octaprenyl-3-methyl-5-hydroxy-6-methoxy-1,4-benzoquinone <=> Ubiquinone-8. 2-Octaprenyl-3-methyl-5-hydroxy-6-methoxy-1,4-benzoquinone + S-Adenosyl-L-methionine <=> Ubiquinone-8 + S-Adenosyl-L-homocysteine (R05614, EC 2.1.1.64). Catalysed by 2-polyprenyl-6-hydroxyphenyl methylase / 3-demethylubiquinone-9 3-methyltransferase: ubiG.
* UDP-glucose <=> D-Glucose 1-phosphate. UTP + D-Glucose 1-phosphate <=> Diphosphate + UDP-glucose (R00289, EC 2.7.7.9). Catalysed by UTP--glucose-1-phosphate uridylyltransferase: galU (K5X84_03650).
* (S)-3-Methyl-2-oxopentanoic acid + Enzyme N6-(lipoyl)lysine <=> [Dihydrolipoyllysine-residue (2-methylpropanoyl)transferase] S-(2-methylbutanoyl)dihydrolipoyllysine + CO2 (R04225, EC 1.2.4.4). Catalysed by 2-oxoisovalerate dehydrogenase E1 component subunit alpha: K5X84_07810; 2-oxoisovalerate dehydrogenase E1 component subunit beta: K5X84_07805; 2-oxoisovalerate dehydrogenase E1 component: K5X84_00685.
* Enzyme N6-(dihydrolipoyl)lysine + NAD+ <=> Enzyme N6-(lipoyl)lysine + NADH + H+ (R07618, EC 1.8.1.4). Catalysed by dihydrolipoyl dehydrogenase: lpdA.

Other genes on the map:
* glpE (K5X84_01255): thiosulfate sulfurtransferase GlpE [K02439; EC 2.8.1.1]
* plsX (K5X84_05995): phosphate acyltransferase PlsX [K03621; EC 2.3.1.274]

Modules complete in this genome:
* Cysteine biosynthesis, serine => cysteine (M00021)
* Shikimate pathway, phosphoenolpyruvate + erythrose-4P => chorismate (M00022)
* Tryptophan biosynthesis, chorismate => tryptophan (M00023)
* Riboflavin biosynthesis, plants and bacteria, GTP => riboflavin/FMN/FAD (M00125)
* Histidine biosynthesis, PRPP => histidine (M00026)
* Glyoxylate cycle (M00012)
* Ubiquinone biosynthesis, prokaryotes, chorismate (+ polyprenyl-PP) => ubiquinol (M00117)
* Heme biosynthesis, plants and bacteria, glutamate => heme (M00121)
